Pathway: Thiamine metabolism - Actinomyces sp. oral taxon 897
KEGG pathway acto00730
Organism: Actinomyces sp. oral taxon 897 (Prokaryotes > Bacteria > Actinomycetota > Actinomyces)
Projected from a reference pathway through KEGG orthologs, so not all of it need apply to this organism.
Class: Metabolism > Metabolism of cofactors and vitamins

[Reactions]
- Thiamin monophosphate => Thiamin diphosphate. ATP + Thiamin monophosphate <=> ADP + Thiamin diphosphate (R00617, EC 2.7.4.16). Catalysed by thiamine-monophosphate kinase: thiL (C3V41_04690).
- Thiamin monophosphate => Thiamine. Thiamin monophosphate + H2O <=> Thiamine + Orthophosphate (R02135, EC 3.1.3.100). Catalysed by ribosome biogenesis GTPase / thiamine phosphate phosphatase: C3V41_00945, rsgA (C3V41_09420).
- Thiamin diphosphate => Thiamin monophosphate. Thiamin diphosphate + H2O <=> Thiamin monophosphate + Orthophosphate (R00615, EC 3.6.1.-). Catalysed by ribosome biogenesis GTPase / thiamine phosphate phosphatase: C3V41_00945, rsgA.
- Thiamin diphosphate => Thiamin triphosphate. Thiamin diphosphate + ADP <=> Thiamin triphosphate + AMP (R11319, EC 2.7.4.3). Catalysed by adenylate kinase: C3V41_06645.
- D-Glyceraldehyde 3-phosphate + Pyruvate => 1-Deoxy-D-xylulose 5-phosphate. Pyruvate + D-Glyceraldehyde 3-phosphate <=> 1-Deoxy-D-xylulose 5-phosphate + CO2 (R05636, EC 2.2.1.7). Catalysed by 1-deoxy-D-xylulose-5-phosphate synthase: dxs (C3V41_03985).
- [Enzyme]-cysteine + L-Cysteine => [Enzyme]-S-sulfanylcysteine. [Enzyme]-cysteine + L-Cysteine <=> [Enzyme]-S-sulfanylcysteine + L-Alanine (R07460, EC 2.8.1.7). Catalysed by cysteine desulfurase: C3V41_12140.
